Path2Models BMID000000142639: Valine, leucine and isoleucine biosynthesis
Organism: Chlamydia trachomatis L3/404/LN
7 reactions and 2 genes.
The model assigns no subsystems; reactions are grouped by the KEGG pathway of their KEGG reaction, so a group may be only a fragment of its pathway. Arrows are two-way because the pipeline did not curate directions.

1. L-Valine:pyruvate aminotransferase, EC 2.6.1.66
   3-methyl-2-oxobutanoate + L-alanine zwitterion <-> L-valine zwitterion + pyruvate  (intracellular)
   Genes: L3404_00821

2. L-Valine:NAD+ oxidoreductase(deaminating), EC 1.4.1.23, 1.4.1.9
   H(+) + NADH(2-) + NH4(+) + 3-methyl-2-oxobutanoate <-> L-valine zwitterion + H2O + NAD(+)  (intracellular)
   Genes: L3404_00821

3. L-leucine:NAD+ oxidoreductase (deaminating), EC 1.4.1.9
   H(+) + NADH(2-) + NH4(+) + 4-methyl-2-oxopentanoate <-> L-leucine zwitterion + H2O + NAD(+)  (intracellular)
   Genes: L3404_00821 or MetaCyc_GJU4_822_MONOMER

4. L-Leucine:2-oxoglutarate aminotransferase, EC 2.6.1.42, 2.6.1.6, 2.6.1.67
   4-methyl-2-oxopentanoate + L-glutamate <-> L-leucine zwitterion + 2-oxoglutarate  (intracellular)
   Genes: L3404_00821

5. L-Valine:2-oxoglutarate aminotransferase, EC 2.6.1.42, 2.6.1.6
   3-methyl-2-oxobutanoate + L-glutamate <-> L-valine zwitterion + 2-oxoglutarate  (intracellular)
   Genes: L3404_00821

6. L-Isoleucine:2-oxoglutarate aminotransferase, EC 2.6.1.42, 2.6.1.67
   2-oxoglutarate + L-isoleucine zwitterion <-> (S)-3-methyl-2-oxovalerate + L-glutamate  (intracellular)
   Genes: L3404_00821

7. L-Isoleucine:NAD+ oxidoreductase(deaminating), EC 1.4.1.9
   H2O + L-isoleucine zwitterion + NAD(+) <-> H(+) + NADH(2-) + NH4(+) + (S)-3-methyl-2-oxovalerate  (intracellular)
   Genes: L3404_00821